Pathway: Nicotinate and nicotinamide metabolism - Brucella melitensis bv. 3 Ether
KEGG pathway bmee00760
Organism: Brucella melitensis bv. 3 Ether (Prokaryotes > Bacteria > Alphaproteobacteria > Brucella)
Derived from the reference map by orthology, which does not show that the pathway is active here.
Class: Metabolism > Metabolism of cofactors and vitamins

## Reactions
Nicotinate D-ribonucleotide <=> Deamino-NAD+. ATP + Nicotinate D-ribonucleotide <=> Diphosphate + Deamino-NAD+ (R03005, EC 2.7.7.18). Catalysed by nicotinate-nucleotide adenylyltransferase: nadD (DK62_1726).
Deamino-NAD+ => NAD+. ATP + Deamino-NAD+ + Ammonia <=> AMP + Diphosphate + NAD+ (R00189, EC 6.3.1.5). Catalysed by NAD+ synthase: nadE (DK62_409).
Succinate semialdehyde => Succinate. Succinate semialdehyde + NAD+ + H2O <=> Succinate + NADH + H+ (R00713, EC 1.2.1.16). Catalysed by succinate-semialdehyde dehydrogenase / glutarate-semialdehyde dehydrogenase: DK62_1903, DK62_2381, DK62_3028.
Succinate semialdehyde => Succinate. Succinate semialdehyde + NADP+ + H2O <=> Succinate + NADPH + H+ (R00714, EC 1.2.1.16, 1.2.1.79). Catalysed by succinate-semialdehyde dehydrogenase / glutarate-semialdehyde dehydrogenase: DK62_1903, DK62_2381, DK62_3028.
Nicotinate D-ribonucleotide <=> Nicotinate. Nicotinate D-ribonucleotide + Diphosphate + ADP + Orthophosphate <=> Nicotinate + 5-Phospho-alpha-D-ribose 1-diphosphate + ATP + H2O + H+ (R01724, EC 6.3.4.21). Catalysed by nicotinate phosphoribosyltransferase: pncB (DK62_1296).
Nicotinate D-ribonucleotide => Nicotinate D-ribonucleoside. Nicotinate D-ribonucleotide + H2O <=> Nicotinate D-ribonucleoside + Orthophosphate (R03346, EC 3.1.3.5). Catalysed by 5'/3'-nucleotidase: surE (DK62_527).
Deamino-NAD+ => Nicotinate D-ribonucleotide. Deamino-NAD+ + H2O <=> AMP + Nicotinate D-ribonucleotide (R03004, EC 3.6.1.22, 3.6.1.9). Catalysed by NAD+ diphosphatase: DK62_1366; nucleoside triphosphate diphosphatase: DK62_358.
Nicotinamide => Nicotinate. Nicotinamide + H2O <=> Nicotinate + Ammonia (R01268, EC 3.5.1.19). Catalysed by nicotinamidase/pyrazinamidase: DK62_2066.
NAD+ => Nicotinamide D-ribonucleotide. NAD+ + H2O <=> AMP + Nicotinamide D-ribonucleotide (R00103, EC 3.6.1.22, 3.6.1.9). Catalysed by NAD+ diphosphatase: DK62_1366; nucleoside triphosphate diphosphatase: DK62_358.
Nicotinamide D-ribonucleotide <=> NAD+. ATP + Nicotinamide D-ribonucleotide <=> Diphosphate + NAD+ (R00137, EC 2.7.7.18). Catalysed by nicotinate-nucleotide adenylyltransferase: nadD.
NAD+ => NADP+. ATP + NAD+ <=> ADP + NADP+ (R00104, EC 2.7.1.23). Catalysed by NAD+ kinase: DK62_481.
NAD+ <=> NADP+. NADPH + NAD+ + H+ <=> NADP+ + NADH + H+ (R13176, EC 7.1.1.1). Catalysed by proton-translocating NAD(P)+ transhydrogenase subunit alpha: DK62_2481, DK62_2482; proton-translocating NAD(P)+ transhydrogenase subunit beta: pntB (DK62_2483).
Nicotinamide D-ribonucleotide => Nicotinate D-ribonucleotide. Nicotinamide D-ribonucleotide + H2O <=> Nicotinate D-ribonucleotide + Ammonia (R02322, EC 3.5.1.42). Catalysed by nicotinamide-nucleotide amidase: cinA (DK62_301).
Nicotinamide D-ribonucleotide => Nicotinamide-beta-riboside. Nicotinamide D-ribonucleotide + H2O <=> Nicotinamide-beta-riboside + Orthophosphate (R02323, EC 3.1.3.5). Catalysed by 5'/3'-nucleotidase: surE.
